A KEGG organism pathway
Organism: Corynebacterium glutamicum SCgG2 (Prokaryotes > Bacteria > Actinomycetota > Corynebacterium)
Genes are placed on KEGG's reference pathway by orthology. The organism may not use every step.

Reactions
- D-Glucose 1-phosphate => dTDP-glucose. dTTP + D-Glucose 1-phosphate <=> Diphosphate + dTDP-glucose (R02328, EC 2.7.7.24). Catalysed by glucose-1-phosphate thymidylyltransferase: C629_02035.
- dTDP-glucose => dTDP-4-oxo-6-deoxy-D-glucose. dTDP-glucose <=> dTDP-4-oxo-6-deoxy-D-glucose + H2O (R06513, EC 4.2.1.46). Catalysed by dTDP-glucose 4,6-dehydratase: C629_02045.

This pathway is Acarbose and validamycin biosynthesis - Corynebacterium glutamicum SCgG2.
KEGG pathway cgg00525
Class: Metabolism > Biosynthesis of other secondary metabolites
